One subsystem of AGORA 1.03 Porphyromonas asaccharolytica DSM 20707, a genome-scale metabolic model of Porphyromonas asaccharolytica DSM 20707: 10 reactions and 6 genes.

reaction | equation | compartment | EC | gene rule | PMID
1-Pyrroline-4-hydroxy-2-carboxylate aminohydrolase (decyclizing) | 1-Pyrroline-4-hydroxy-2-carboxylate + H2O + H+ ⇌ 2,5-Dioxopentanoate + Ammonium | cytosol | - | g.3543.peg.267 | -
N-acetylornithine carbamoyltransferase | N(2)-acetyl-L-ornithine + Carbamoyl phosphate → N-Acetyl-L-citrulline + phosphate | cytosol | - | g.3543.peg.660 | -
Agmantine deiminase | agmatinium(2+) + H2O → N-Carbamoylputrescine + Ammonium | cytosol | - | g.3543.peg.238 | -
gamma-glutamyl-gamma aminobutyric acid dehydrogenase | gamma-glutamyl-gamma-butyraldehyde + H2O + NADP+ ⇌ gamma-glutamyl-gamma aminobutyric acid + 2 H+ + NADPH | cytosol | 1.2.1.- | g.3543.peg.466 | -
Gamma-glutamyl-gamma aminobutyric acid dehydrogenase, NAD | gamma-glutamyl-gamma-butyraldehyde + H2O + NAD+ ⇌ gamma-glutamyl-gamma aminobutyric acid + 2 H+ + NADH | cytosol | - | g.3543.peg.466 | -
methylthioadenosine nucleosidase | 5-Methylthioadenosine + H2O → 5-Methylthio-D-ribose + Adenine | cytosol | 3.2.2.16, 3.2.2.9 | g.3543.peg.795 and g.3543.peg.795 | -
urease | H2O + 2 H+ + Urea → CO2 + 2 Ammonium | cytosol | 3.5.1.5 | g.3543.peg.354 | -
putative succinylornthine synthesis (hypothetical reaction) | Ornithine + Succinate → H2O + N2-Succinyl-L-ornithine | cytosol | - | - | -
N-succinyl-L-ornithine transcarbamylase | Carbamoyl phosphate + N2-Succinyl-L-ornithine → phosphate + N-succinyl-L-citrulline | cytosol | - | - | -
N-succinyl-L-citrulline desuccinylase (spontaneous) | H2O + N-succinyl-L-citrulline → L-citrulline + H+ + Succinate | cytosol | - | - | -

Genes: g.3543.peg.267, g.3543.peg.660, g.3543.peg.238, g.3543.peg.466, g.3543.peg.795, g.3543.peg.354

Subsystem: Arginine and proline metabolism